LWP-GS in an organism or community that the file does not name
Subsystem of GCA_029023785.1 (dienerlab/2026_strain_course), a genome-scale metabolic model of an organism or community that the file does not name. It holds 3 reactions and 2 genes.

1. Formate:tetrahydrofolate ligase (ADP-forming), EC 6.3.4.3
   ATP + Formate + Tetrahydrofolate → Phosphate + ADP + 10-Formyltetrahydrofolate  (cytosol)
   Genes: CP118955_1_1309

2. 5,10-Methenyltetrahydrofolate 5-hydrolase(decyclizing), EC 3.5.4.9
   H2O + 5-10-Methenyltetrahydrofolate ⇌ H+ + 10-Formyltetrahydrofolate  (cytosol)
   Genes: CP118955_1_1785

3. 5,10-methylenetetrahydrofolate:NADP+ oxidoreductase, EC 1.5.1.5
   NADP + 5-10-Methylenetetrahydrofolate ⇌ NADPH + 5-10-Methenyltetrahydrofolate  (cytosol)
   Genes: CP118955_1_1785

Genes: CP118955_1_1309, CP118955_1_1785